Inositol phosphate metabolism in an organism or community that the file does not name
Subsystem of NceranaePA08_1199 (maureencarey/paradigm), a genome-scale metabolic model of an organism or community that the file does not name. It holds 4 reactions and 7 genes.
The model file names no subsystems; reactions are grouped by the subsystem or pathway that their identifiers have in BiGG, VMH, KEGG or MetaCyc, so a group may be only a fragment of its pathway.

1. Phosphatidylinositol-3,4,5-trisphosphate 3-phosphatase, EC 3.1.3.67
   H2O + 1-phosphatidyl-1D-myo-inositol 3,4,5-trisphosphate(7-) => Phosphatidylinositol 4,5-bisphosphate + Phosphate  (cytoplasm)
   Genes: AAJ76_700055502

2. Phosphatidylinositol-4,5-bisphosphate 5-phosphatase, EC 3.1.3.36
   H2O + Phosphatidylinositol 4,5-bisphosphate => 1-phosphatidyl-1D-myo-inositol 4-phosphate(3-) + Phosphate  (cytoplasm)
   Genes: AAJ76_100053041

3. Phosphatidylinositol 3-kinase, EC 2.7.1.137, 2.7.1.154
   ATP + 1-phosphatidyl-1D-myo-inositol(1-) => ADP + H+ + 1-phosphatidyl-1D-myo-inositol 3-phosphate(3-)  (cytoplasm)
   Genes: AAJ76_900050073

4. Phosphatidylinositol 3-phosphate 5-kinase, EC 2.7.1.150
   ATP + 1-phosphatidyl-1D-myo-inositol 3-phosphate(3-) => ADP + H+ + 1-phosphatidyl-1D-myo-inositol 3,5-bisphosphate(5-)  (cytoplasm)
   Genes: AAJ76_600073769 or AAJ76_1600070201 or AAJ76_3400010712 or AAJ76_3500022281